Ribosome - Candidatus Liberibacter asiaticus Ishi-1
KEGG pathway lat03010
Organism: Candidatus Liberibacter asiaticus Ishi-1 (Prokaryotes > Bacteria > Alphaproteobacteria > Liberibacter)
The steps and any description are KEGG's general ones. This genome's genes are matched to them by orthology.
Only part of this genome's gene assignments is listed here.
Class: Genetic Information Processing > Translation

Genes:
  rplA (CGUJ_00125): large subunit ribosomal protein L1 [K02863]
  rplJ (CGUJ_00120): large subunit ribosomal protein L10 [K02864]
  rplK (CGUJ_00130): large subunit ribosomal protein L11 [K02867]
  rplM (CGUJ_00885): large subunit ribosomal protein L13 [K02871]
  rplN (CGUJ_00680): large subunit ribosomal protein L14 [K02874]
  rplO (CGUJ_00635): large subunit ribosomal protein L15 [K02876]
  rplP (CGUJ_00695): large subunit ribosomal protein L16 [K02878]
  rplR (CGUJ_00650): large subunit ribosomal protein L18 [K02881]
  rplS (CGUJ_03010): large subunit ribosomal protein L19 [K02884]
  rplB (CGUJ_00715): large subunit ribosomal protein L2 [K02886]
  rplT (CGUJ_01015): large subunit ribosomal protein L20 [K02887]
  rplU (CGUJ_02665): large subunit ribosomal protein L21 [K02888]
  rplV (CGUJ_00705): large subunit ribosomal protein L22 [K02890]
  rplW (CGUJ_00720): large subunit ribosomal protein L23 [K02892]
  rplX (CGUJ_00675): large subunit ribosomal protein L24 [K02895]
  CGUJ_01515: 50S ribosomal protein L25/general stress protein Ctc [K02897]
  rpmA (CGUJ_02670): large subunit ribosomal protein L27 [K02899]
  rpmB (CGUJ_02355): large subunit ribosomal protein L28 [K02902]
  rplC (CGUJ_00730): large subunit ribosomal protein L3 [K02906]
  rpmD (CGUJ_00640): large subunit ribosomal protein L30 [K02907]
  rpmG (CGUJ_01800): large subunit ribosomal protein L33 [K02913]
  rpmI (CGUJ_01020): large subunit ribosomal protein L35 [K02916]
  rplD (CGUJ_00725): large subunit ribosomal protein L4 [K02926]
  rplE (CGUJ_00670): large subunit ribosomal protein L5 [K02931]
  rplF (CGUJ_00655): large subunit ribosomal protein L6 [K02933]
  rplI (CGUJ_01080): large subunit ribosomal protein L9 [K02939]
  rpsA (CGUJ_01705): small subunit ribosomal protein S1 [K02945]
  rpsJ (CGUJ_00735): small subunit ribosomal protein S10 [K02946]
  rpsK (CGUJ_00615): small subunit ribosomal protein S11 [K02948]
  rpsL (CGUJ_00755): small subunit ribosomal protein S12 [K02950]
  rpsM (CGUJ_00620): small subunit ribosomal protein S13 [K02952]
  rpsN (CGUJ_00665): small subunit ribosomal protein S14 [K02954]
  rpsO (CGUJ_03380): small subunit ribosomal protein S15 [K02956]
  rpsP (CGUJ_02995): small subunit ribosomal protein S16 [K02959]
  rpsQ (CGUJ_00685): small subunit ribosomal protein S17 [K02961]
  rpsR (CGUJ_01075): small subunit ribosomal protein S18 [K02963]
  rpsS (CGUJ_00710): small subunit ribosomal protein S19 [K02965]
  rpsB (CGUJ_03350): small subunit ribosomal protein S2 [K02967]
  rpsT (CGUJ_02565): small subunit ribosomal protein S20 [K02968]
  rpsU (CGUJ_01610): small subunit ribosomal protein S21 [K02970]
  rpsC (CGUJ_00700): small subunit ribosomal protein S3 [K02982]
  rpsD (CGUJ_00350): small subunit ribosomal protein S4 [K02986]
  rpsE (CGUJ_00645): small subunit ribosomal protein S5 [K02988]
  rpsF (CGUJ_01070): small subunit ribosomal protein S6 [K02990]
  rpsG (CGUJ_00750): small subunit ribosomal protein S7 [K02992]
  rpsH (CGUJ_00660): small subunit ribosomal protein S8 [K02994]
  rplM (CGUJ_00890): small subunit ribosomal protein S9 [K02996]
